# Biosynthesis of secondary metabolites - Arthrobacter sp. PGP41 (part 1 of 3)
KEGG pathway arth01110
Organism: Arthrobacter sp. PGP41 (Prokaryotes > Bacteria > Actinomycetota > Arthrobacter)
Projected from a reference pathway through KEGG orthologs, so not all of it need apply to this organism.
Class: Pathway map

[Valine/isoleucine biosynthesis, pyruvate => valine / 2-oxobutanoate => isoleucine (module M00019, complete in this genome)]
1) Pyruvate <=> (S)-2-Acetolactate. (S)-2-Acetolactate + CO2 <=> 2 Pyruvate (R00226, EC 2.2.1.6). Catalysed by acetolactate synthase I/II/III large subunit: C3B78_03130, C3B78_04100, C3B78_08670, C3B78_08915, C3B78_12260; acetolactate synthase I/III small subunit: C3B78_12255.
2) (S)-2-Acetolactate <=> 3-Hydroxy-3-methyl-2-oxobutanoic acid (R05071, EC 1.1.1.86). Catalysed by ketol-acid reductoisomerase: C3B78_12250.
3) 3-Hydroxy-3-methyl-2-oxobutanoic acid <=> (R)-2,3-Dihydroxy-3-methylbutanoate. (R)-2,3-Dihydroxy-3-methylbutanoate + NADP+ <=> 3-Hydroxy-3-methyl-2-oxobutanoic acid + NADPH + H+ (R04440, EC 1.1.1.86). Catalysed by ketol-acid reductoisomerase: C3B78_12250.
Alternative to steps 2-3: (S)-2-Acetolactate => (R)-2,3-Dihydroxy-3-methylbutanoate. (R)-2,3-Dihydroxy-3-methylbutanoate + NADP+ <=> (S)-2-Acetolactate + NADPH + H+ (R04439, EC 1.1.1.86). Catalysed by ketol-acid reductoisomerase: C3B78_12250.
4) (R)-2,3-Dihydroxy-3-methylbutanoate <=> 3-Methyl-2-oxobutanoic acid. (R)-2,3-Dihydroxy-3-methylbutanoate <=> 3-Methyl-2-oxobutanoic acid + H2O (R04441, EC 4.2.1.9). Catalysed by dihydroxy-acid dehydratase: C3B78_01715, ilvD (C3B78_12265).
5) 3-Methyl-2-oxobutanoic acid <=> L-Valine. L-Valine + 2-Oxoglutarate <=> 3-Methyl-2-oxobutanoic acid + L-Glutamate (R01214, EC 2.6.1.42). Catalysed by branched-chain amino acid aminotransferase: C3B78_12210.
6) New starting compound: 2-Oxobutanoate <=> (S)-2-Aceto-2-hydroxybutanoate. Pyruvate + 2-Oxobutanoate <=> (S)-2-Aceto-2-hydroxybutanoate + CO2 (R08648, EC 2.2.1.6). Catalysed by acetolactate synthase I/II/III large subunit: C3B78_03130, C3B78_04100, C3B78_08670, C3B78_08915, C3B78_12260; acetolactate synthase I/III small subunit: C3B78_12255.
7) (S)-2-Aceto-2-hydroxybutanoate <=> (R)-3-Hydroxy-3-methyl-2-oxopentanoate (R05069, EC 1.1.1.86). Catalysed by ketol-acid reductoisomerase: C3B78_12250.
8) (R)-3-Hydroxy-3-methyl-2-oxopentanoate <=> (R)-2,3-Dihydroxy-3-methylpentanoate. (R)-2,3-Dihydroxy-3-methylpentanoate + NADP+ <=> (R)-3-Hydroxy-3-methyl-2-oxopentanoate + NADPH + H+ (R05068, EC 1.1.1.86). Catalysed by ketol-acid reductoisomerase: C3B78_12250.
9) (R)-2,3-Dihydroxy-3-methylpentanoate <=> (S)-3-Methyl-2-oxopentanoic acid. (R)-2,3-Dihydroxy-3-methylpentanoate <=> (S)-3-Methyl-2-oxopentanoic acid + H2O (R05070, EC 4.2.1.9). Catalysed by dihydroxy-acid dehydratase: C3B78_01715, ilvD.
10) (S)-3-Methyl-2-oxopentanoic acid <=> L-Isoleucine. L-Isoleucine + 2-Oxoglutarate <=> (S)-3-Methyl-2-oxopentanoic acid + L-Glutamate (R02199, EC 2.6.1.42). Catalysed by branched-chain amino acid aminotransferase: C3B78_12210.

[Histidine biosynthesis, PRPP => histidine (module M00026, complete in this genome)]
1) 5-Phospho-alpha-D-ribose 1-diphosphate <=> 1-(5-Phospho-D-ribosyl)-ATP. 1-(5-Phospho-D-ribosyl)-ATP + Diphosphate <=> ATP + 5-Phospho-alpha-D-ribose 1-diphosphate (R01071, EC 2.4.2.17). Catalysed by ATP phosphoribosyltransferase: C3B78_08005.
2) 1-(5-Phospho-D-ribosyl)-ATP <=> Phosphoribosyl-AMP. 1-(5-Phospho-D-ribosyl)-ATP + H2O <=> Phosphoribosyl-AMP + Diphosphate (R04035, EC 3.6.1.31). Catalysed by phosphoribosyl-ATP pyrophosphohydrolase: C3B78_08000.
3) Phosphoribosyl-AMP <=> 5-(5-Phospho-D-ribosylaminoformimino)-1-(5-phosphoribosyl)-imidazole-4-carboxamide. Phosphoribosyl-AMP + H2O <=> 5-(5-Phospho-D-ribosylaminoformimino)-1-(5-phosphoribosyl)-imidazole-4-carboxamide (R04037, EC 3.5.4.19). Catalysed by phosphoribosyl-AMP cyclohydrolase: C3B78_08020.
4) 5-(5-Phospho-D-ribosylaminoformimino)-1-(5-phosphoribosyl)-imidazole-4-carboxamide <=> N-(5'-Phospho-D-1'-ribulosylformimino)-5-amino-1-(5''-phospho-D-ribosyl)-4-imidazolecarboxamide (R04640, EC 5.3.1.16). Catalysed by phosphoribosyl isomerase A: C3B78_06990.
5) N-(5'-Phospho-D-1'-ribulosylformimino)-5-amino-1-(5''-phospho-D-ribosyl)-4-imidazolecarboxamide <=> D-erythro-1-(Imidazol-4-yl)glycerol 3-phosphate. N-(5'-Phospho-D-1'-ribulosylformimino)-5-amino-1-(5''-phospho-D-ribosyl)-4-imidazolecarboxamide + L-Glutamine <=> D-erythro-1-(Imidazol-4-yl)glycerol 3-phosphate + 1-(5'-Phosphoribosyl)-5-amino-4-imidazolecarboxamide + L-Glutamate (R04558, EC 4.3.2.10). Catalysed by imidazole glycerol-phosphate synthase subunit HisF: C3B78_08010; imidazole glycerol-phosphate synthase subunit HisH: C3B78_06985.
6) D-erythro-1-(Imidazol-4-yl)glycerol 3-phosphate <=> 3-(Imidazol-4-yl)-2-oxopropyl phosphate. D-erythro-1-(Imidazol-4-yl)glycerol 3-phosphate <=> 3-(Imidazol-4-yl)-2-oxopropyl phosphate + H2O (R03457, EC 4.2.1.19). Catalysed by imidazoleglycerol-phosphate dehydratase: C3B78_06980.
7) 3-(Imidazol-4-yl)-2-oxopropyl phosphate <=> L-Histidinol phosphate. L-Histidinol phosphate + 2-Oxoglutarate <=> 3-(Imidazol-4-yl)-2-oxopropyl phosphate + L-Glutamate (R03243, EC 2.6.1.9). Catalysed by histidinol-phosphate aminotransferase: hisC (C3B78_04750), C3B78_06975, C3B78_17640, C3B78_19015.
8) L-Histidinol phosphate <=> L-Histidinol. L-Histidinol phosphate + H2O <=> L-Histidinol + Orthophosphate (R03013, EC 3.1.3.15). Catalysed by histidinol-phosphatase: hisN (C3B78_12795).
9) L-Histidinol <=> L-Histidinal. L-Histidinol + NAD+ <=> L-Histidinal + NADH + H+ (R03012, EC 1.1.1.23). Catalysed by histidinol dehydrogenase: hisD (C3B78_07545).
10) L-Histidinal <=> L-Histidine. L-Histidinal + H2O + NAD+ <=> L-Histidine + NADH + H+ (R01163, EC 1.1.1.23). Catalysed by histidinol dehydrogenase: hisD.

[Siroheme biosynthesis, glutamyl-tRNA => siroheme (module M00846, complete in this genome)]
1) L-Glutamyl-tRNA(Glu) <=> (S)-4-Amino-5-oxopentanoate. L-Glutamyl-tRNA(Glu) + NADPH + H+ <=> (S)-4-Amino-5-oxopentanoate + tRNA(Glu) + NADP+ (R04109, EC 1.2.1.70). Catalysed by glutamyl-tRNA reductase: C3B78_13345.
2) (S)-4-Amino-5-oxopentanoate <=> 5-Aminolevulinate. 5-Aminolevulinate <=> (S)-4-Amino-5-oxopentanoate (R02272, EC 5.4.3.8). Catalysed by glutamate-1-semialdehyde 2,1-aminomutase: C3B78_08755, hemL (C3B78_13290).
3) 5-Aminolevulinate <=> Porphobilinogen. 2 5-Aminolevulinate <=> Porphobilinogen + 2 H2O (R00036, EC 4.2.1.24). Catalysed by porphobilinogen synthase: C3B78_13300.
4) Porphobilinogen <=> Hydroxymethylbilane. 4 Porphobilinogen + H2O <=> Hydroxymethylbilane + 4 Ammonia (R00084, EC 2.5.1.61). Catalysed by hydroxymethylbilane synthase: C3B78_13310.
5) Hydroxymethylbilane <=> Uroporphyrinogen III. Hydroxymethylbilane <=> Uroporphyrinogen III + H2O (R03165, EC 4.2.1.75). Catalysed by uroporphyrinogen-III synthase: C3B78_06045, C3B78_13305.
6) Uroporphyrinogen III <=> Precorrin 2. 2 S-Adenosyl-L-methionine + Uroporphyrinogen III <=> 2 S-Adenosyl-L-homocysteine + Precorrin 2 (R03194, EC 2.1.1.107). Catalysed by uroporphyrin-III C-methyltransferase / precorrin-2 dehydrogenase / sirohydrochlorin ferrochelatase: cobA (C3B78_14825); uroporphyrin-III C-methyltransferase: cobA (C3B78_06050).
7) Precorrin 2 <=> Sirohydrochlorin. Precorrin 2 + NAD+ <=> Sirohydrochlorin + NADH + H+ (R03947, EC 1.3.1.76). Catalysed by uroporphyrin-III C-methyltransferase / precorrin-2 dehydrogenase / sirohydrochlorin ferrochelatase: cobA.
8) Sirohydrochlorin <=> Siroheme. Siroheme + 2 H+ <=> Fe2+ + Sirohydrochlorin (R02864, EC 4.99.1.4). Catalysed by uroporphyrin-III C-methyltransferase / precorrin-2 dehydrogenase / sirohydrochlorin ferrochelatase: cobA.

[Shikimate pathway, phosphoenolpyruvate + erythrose-4P => chorismate (module M00022, complete in this genome)]
1) Phosphoenolpyruvate + D-Erythrose 4-phosphate <=> 2-Dehydro-3-deoxy-D-arabino-heptonate 7-phosphate. Phosphoenolpyruvate + D-Erythrose 4-phosphate + H2O <=> 2-Dehydro-3-deoxy-D-arabino-heptonate 7-phosphate + Orthophosphate (R01826, EC 2.5.1.54). Catalysed by 3-deoxy-7-phosphoheptulonate synthase: C3B78_07390, C3B78_16200.
2) 2-Dehydro-3-deoxy-D-arabino-heptonate 7-phosphate <=> 3-Dehydroquinate. 2-Dehydro-3-deoxy-D-arabino-heptonate 7-phosphate <=> 3-Dehydroquinate + Orthophosphate (R03083, EC 4.2.3.4). Catalysed by 3-dehydroquinate synthase: C3B78_10745.
3) 3-Dehydroquinate <=> 3-Dehydroshikimate. 3-Dehydroquinate <=> 3-Dehydroshikimate + H2O (R03084, EC 4.2.1.10). Catalysed by 3-dehydroquinate dehydratase II: aroQ (C3B78_16580).
4) 3-Dehydroshikimate <=> Shikimate. Shikimate + NADP+ <=> 3-Dehydroshikimate + NADPH + H+ (R02413, EC 1.1.1.25). Catalysed by shikimate dehydrogenase: C3B78_13850.
5) Shikimate <=> Shikimate 3-phosphate. ATP + Shikimate <=> ADP + Shikimate 3-phosphate (R02412, EC 2.7.1.71). Catalysed by shikimate kinase: C3B78_10750.
6) Shikimate 3-phosphate <=> 5-O-(1-Carboxyvinyl)-3-phosphoshikimate. Phosphoenolpyruvate + Shikimate 3-phosphate <=> Orthophosphate + 5-O-(1-Carboxyvinyl)-3-phosphoshikimate (R03460, EC 2.5.1.19). Catalysed by 3-phosphoshikimate 1-carboxyvinyltransferase: aroA (C3B78_12785).
7) 5-O-(1-Carboxyvinyl)-3-phosphoshikimate <=> Chorismate. 5-O-(1-Carboxyvinyl)-3-phosphoshikimate <=> Chorismate + Orthophosphate (R01714, EC 4.2.3.5). Catalysed by chorismate synthase: C3B78_10755.

[Threonine biosynthesis, aspartate => homoserine => threonine (module M00018, complete in this genome)]
1) L-Aspartate <=> 4-Phospho-L-aspartate. ATP + L-Aspartate <=> ADP + 4-Phospho-L-aspartate (R00480, EC 2.7.2.4). Catalysed by aspartate kinase: C3B78_02695.
2) 4-Phospho-L-aspartate <=> L-Aspartate 4-semialdehyde. L-Aspartate 4-semialdehyde + Orthophosphate + NADP+ <=> 4-Phospho-L-aspartate + NADPH + H+ (R02291, EC 1.2.1.11). Catalysed by aspartate-semialdehyde dehydrogenase: asd (C3B78_14465).
3) L-Aspartate 4-semialdehyde <=> L-Homoserine. L-Homoserine + NAD+ <=> L-Aspartate 4-semialdehyde + NADH + H+ (R01773, EC 1.1.1.3). Catalysed by homoserine dehydrogenase: C3B78_12645. Alternatively: L-Homoserine + NADP+ <=> L-Aspartate 4-semialdehyde + NADPH + H+ (R01775, EC 1.1.1.3). Catalysed by homoserine dehydrogenase: C3B78_12645.
4) L-Homoserine <=> O-Phospho-L-homoserine. ATP + L-Homoserine <=> ADP + O-Phospho-L-homoserine (R01771, EC 2.7.1.39). Catalysed by homoserine kinase: C3B78_12635.
5) O-Phospho-L-homoserine <=> L-Threonine. O-Phospho-L-homoserine + H2O <=> L-Threonine + Orthophosphate (R01466, EC 4.2.3.1). Catalysed by threonine synthase: C3B78_12640.

[Deferoxamine biosynthesis, lysine => deferoxamine E/B (module M01053, complete in this genome)]
1) L-Lysine <=> Cadaverine. L-Lysine <=> Cadaverine + CO2 (R00462, EC 4.1.1.18). Catalysed by lysine decarboxylase: C3B78_01900.
2) Cadaverine => N-Hydroxycadaverine. Cadaverine + FADH2 + Oxygen <=> N-Hydroxycadaverine + FAD + H2O (R13598, EC 1.14.13.-). Catalysed by putrescine/cadaverine/1,3-diaminopropane N-hydroxylase: C3B78_01905.
3) N-Hydroxycadaverine => N1-Hydroxy-N1-succinylcadaverine. N-Hydroxycadaverine + Succinyl-CoA <=> N1-Hydroxy-N1-succinylcadaverine + CoA (R13599, EC 2.3.1.-). Catalysed by hydroxycadaverine acyltransferase: C3B78_01910.
4) N1-Hydroxy-N1-succinylcadaverine => Desferrioxamine G1. 3 N1-Hydroxy-N1-succinylcadaverine + ATP <=> Desferrioxamine G1 + Diphosphate + AMP + H2O (R13601, EC 6.3.2.-). Catalysed by desferrioxamine E synthetase: C3B78_01915.
5) Desferrioxamine G1 => Desferrioxamine E. Desferrioxamine G1 + ATP <=> Desferrioxamine E + Diphosphate + AMP (R13602, EC 2.3.1.-). Catalysed by desferrioxamine E synthetase: C3B78_01915.
6) From the product of step 2: N-Hydroxycadaverine => N-Hydroxy-N-acetylcadaverine. N-Hydroxycadaverine + Acetyl-CoA <=> N-Hydroxy-N-acetylcadaverine + CoA (R13600). Catalysed by hydroxycadaverine acyltransferase: C3B78_01910.
7) N-Hydroxy-N-acetylcadaverine + N1-Hydroxy-N1-succinylcadaverine => Deferoxamine. Reaction R13603. No gene is listed for this step.

[Leucine biosynthesis, 2-oxoisovalerate => 2-oxoisocaproate (module M00432, complete in this genome)]
1) 3-Methyl-2-oxobutanoic acid + Acetyl-CoA <=> alpha-Isopropylmalate. alpha-Isopropylmalate + CoA <=> Acetyl-CoA + 3-Methyl-2-oxobutanoic acid + H2O (R01213, EC 2.3.3.13). Catalysed by 2-isopropylmalate synthase: leuA (C3B78_10455).
2) alpha-Isopropylmalate <=> (2R,3S)-3-Isopropylmalate. alpha-Isopropylmalate <=> 2-Isopropylmaleate + H2O (R03968, EC 4.2.1.33). Catalysed by 3-isopropylmalate/(R)-2-methylmalate dehydratase large subunit: leuC (C3B78_12155); 3-isopropylmalate/(R)-2-methylmalate dehydratase small subunit: leuD (C3B78_12150). Then: (2R,3S)-3-Isopropylmalate <=> 2-Isopropylmaleate + H2O (R04001, EC 4.2.1.33). Catalysed by 3-isopropylmalate/(R)-2-methylmalate dehydratase large subunit: leuC; 3-isopropylmalate/(R)-2-methylmalate dehydratase small subunit: leuD.
3) (2R,3S)-3-Isopropylmalate => 4-Methyl-2-oxopentanoate. (2R,3S)-3-Isopropylmalate + NAD+ <=> (2S)-2-Isopropyl-3-oxosuccinate + NADH + H+ (R04426, EC 1.1.1.85). Catalysed by 3-isopropylmalate dehydrogenase: C3B78_12215. Then: 4-Methyl-2-oxopentanoate + CO2 <=> (2S)-2-Isopropyl-3-oxosuccinate (R01652). Non-enzymatic.

[dTDP-L-Rha biosynthesis, Glc-1P => dTDP-L-Rha (module M00793, complete in this genome)]
1) D-Glucose 1-phosphate <=> dTDP-glucose. dTTP + D-Glucose 1-phosphate <=> Diphosphate + dTDP-glucose (R02328, EC 2.7.7.24). Catalysed by glucose-1-phosphate thymidylyltransferase: rfbA (C3B78_12960).
2) dTDP-glucose <=> dTDP-4-oxo-6-deoxy-D-glucose. dTDP-glucose <=> dTDP-4-oxo-6-deoxy-D-glucose + H2O (R06513, EC 4.2.1.46). Catalysed by dTDP-glucose 4,6-dehydratase: rfbB (C3B78_12930).
3) dTDP-4-oxo-6-deoxy-D-glucose <=> dTDP-4-dehydro-beta-L-rhamnose (R06514, EC 5.1.3.13). Catalysed by dTDP-4-dehydrorhamnose 3,5-epimerase/reductase: C3B78_12925.
4) dTDP-4-dehydro-beta-L-rhamnose <=> dTDP-L-rhamnose. dTDP-L-rhamnose + NADP+ <=> dTDP-4-dehydro-beta-L-rhamnose + NADPH + H+ (R02777, EC 1.1.1.133). Catalysed by dTDP-4-dehydrorhamnose 3,5-epimerase/reductase: C3B78_12925.

[Cysteine biosynthesis, serine => cysteine (module M00021, complete in this genome)]
1) L-Serine <=> O-Acetyl-L-serine. L-Serine + Acetyl-CoA <=> O-Acetyl-L-serine + CoA (R00586, EC 2.3.1.30). Catalysed by serine O-acetyltransferase: cysE (C3B78_11870).
2) O-Acetyl-L-serine + Hydrogen sulfide <=> L-Cysteine. O-Acetyl-L-serine + Hydrogen sulfide <=> L-Cysteine + Acetate (R00897, EC 2.5.1.47). Catalysed by cysteine synthase: cysK (C3B78_11865).

[Heme biosynthesis, plants and bacteria, glutamate => heme (module M00121, partly present)]
1) L-Glutamate <=> L-Glutamyl-tRNA(Glu). tRNA(Glu) + L-Glutamate + ATP <=> L-Glutamyl-tRNA(Glu) + Diphosphate + AMP (R05578, EC 6.1.1.17). Catalysed by glutamyl-tRNA synthetase: C3B78_12195, C3B78_18830.
2) L-Glutamyl-tRNA(Glu) <=> (S)-4-Amino-5-oxopentanoate. Reaction R04109 (C3B78_13345), as in step 1 of module M00846.
3) (S)-4-Amino-5-oxopentanoate <=> 5-Aminolevulinate. Reaction R02272 (C3B78_08755, hemL), as in step 2 of module M00846.
4) 5-Aminolevulinate <=> Porphobilinogen. Reaction R00036 (C3B78_13300), as in step 3 of module M00846.
5) Porphobilinogen <=> Hydroxymethylbilane. Reaction R00084 (C3B78_13310), as in step 4 of module M00846.
6) Hydroxymethylbilane <=> Uroporphyrinogen III. Reaction R03165 (C3B78_06045, C3B78_13305), as in step 5 of module M00846.
7) Uroporphyrinogen III <=> Coproporphyrinogen III. Uroporphyrinogen III <=> Coproporphyrinogen III + 4 CO2 (R03197, EC 4.1.1.37). Catalysed by uroporphyrinogen decarboxylase: C3B78_13340.
8) Coproporphyrinogen III <=> Protoporphyrinogen IX. Reaction R03220 or R06895. No gene is listed for this step.
9) Protoporphyrinogen IX <=> Protoporphyrin. Protoporphyrinogen IX + 3 Oxygen <=> Protoporphyrin + 3 Hydrogen peroxide (R03222, EC 1.3.3.4). Catalysed by protoporphyrinogen/coproporphyrinogen III oxidase: hemG (C3B78_13335).
10) Protoporphyrin <=> Heme. Protoporphyrin + Fe2+ <=> Heme + 2 H+ (R00310, EC 4.98.1.1). Catalysed by protoporphyrin/coproporphyrin ferrochelatase: C3B78_13315.

[Riboflavin biosynthesis, plants and bacteria, GTP => riboflavin/FMN/FAD (module M00125, partly present)]
1) GTP <=> 2,5-Diamino-6-(5-phospho-D-ribosylamino)pyrimidin-4(3H)-one. GTP + 4 H2O <=> Formate + 2,5-Diamino-6-(5-phospho-D-ribosylamino)pyrimidin-4(3H)-one + 2 Orthophosphate (R00425, EC 3.5.4.25). Catalysed by GTP cyclohydrolase II: ribA (C3B78_07990).
2) 2,5-Diamino-6-(5-phospho-D-ribosylamino)pyrimidin-4(3H)-one <=> 5-Amino-6-(5'-phosphoribosylamino)uracil. 2,5-Diamino-6-(5-phospho-D-ribosylamino)pyrimidin-4(3H)-one + H2O <=> 5-Amino-6-(5'-phosphoribosylamino)uracil + Ammonia (R03459, EC 3.5.4.26). Catalysed by diaminohydroxyphosphoribosylaminopyrimidine deaminase / 5-amino-6-(5-phosphoribosylamino)uracil reductase: ribD (C3B78_07975).
3) 5-Amino-6-(5'-phosphoribosylamino)uracil <=> 5-Amino-6-(5'-phospho-D-ribitylamino)uracil. 5-Amino-6-(5'-phospho-D-ribitylamino)uracil + NADP+ <=> 5-Amino-6-(5'-phosphoribosylamino)uracil + NADPH + H+ (R03458, EC 1.1.1.193). Catalysed by diaminohydroxyphosphoribosylaminopyrimidine deaminase / 5-amino-6-(5-phosphoribosylamino)uracil reductase: ribD.
4) 5-Amino-6-(5'-phospho-D-ribitylamino)uracil <=> 5-Amino-6-(1-D-ribitylamino)uracil. Reaction R07280. No gene is listed for this step.
5) New starting compound: D-Ribulose 5-phosphate <=> L-3,4-Dihydroxybutan-2-one 4-phosphate. D-Ribulose 5-phosphate <=> L-3,4-Dihydroxybutan-2-one 4-phosphate + Formate (R07281, EC 4.1.99.12). Catalysed by 3,4-dihydroxy 2-butanone 4-phosphate synthase: ribB (C3B78_07985).
6) 5-Amino-6-(1-D-ribitylamino)uracil + L-3,4-Dihydroxybutan-2-one 4-phosphate <=> 6,7-Dimethyl-8-(D-ribityl)lumazine. 5-Amino-6-(1-D-ribitylamino)uracil + L-3,4-Dihydroxybutan-2-one 4-phosphate <=> 6,7-Dimethyl-8-(D-ribityl)lumazine + 2 H2O + Orthophosphate (R04457, EC 2.5.1.78). Catalysed by 6,7-dimethyl-8-ribityllumazine synthase: C3B78_07995.
7) 6,7-Dimethyl-8-(D-ribityl)lumazine <=> Riboflavin. 2 6,7-Dimethyl-8-(D-ribityl)lumazine <=> Riboflavin + 5-Amino-6-(1-D-ribitylamino)uracil (R00066, EC 2.5.1.9). Catalysed by riboflavin synthase: C3B78_07980.
8) Riboflavin <=> FMN. ATP + Riboflavin <=> ADP + FMN (R00549, EC 2.7.1.26). Catalysed by riboflavin kinase / FMN adenylyltransferase: C3B78_06790.
9) FMN <=> FAD. ATP + FMN <=> Diphosphate + FAD (R00161, EC 2.7.7.2). Catalysed by riboflavin kinase / FMN adenylyltransferase: C3B78_06790.

[C5 isoprenoid biosynthesis, non-mevalonate pathway (module M00096, partly present)]
1) D-Glyceraldehyde 3-phosphate + Pyruvate <=> 1-Deoxy-D-xylulose 5-phosphate. Pyruvate + D-Glyceraldehyde 3-phosphate <=> 1-Deoxy-D-xylulose 5-phosphate + CO2 (R05636, EC 2.2.1.7). Catalysed by 1-deoxy-D-xylulose-5-phosphate synthase: dxs (C3B78_07805).
2) 1-Deoxy-D-xylulose 5-phosphate <=> 2-C-Methyl-D-erythritol 4-phosphate. 2-C-Methyl-D-erythritol 4-phosphate + NADP+ <=> 1-Deoxy-D-xylulose 5-phosphate + NADPH + H+ (R05688, EC 1.1.1.267). Catalysed by 1-deoxy-D-xylulose-5-phosphate reductoisomerase: C3B78_06650.
3) 2-C-Methyl-D-erythritol 4-phosphate <=> 4-(Cytidine 5'-diphospho)-2-C-methyl-D-erythritol. 2-C-Methyl-D-erythritol 4-phosphate + CTP <=> 4-(Cytidine 5'-diphospho)-2-C-methyl-D-erythritol + Diphosphate (R05633, EC 2.7.7.60). Catalysed by 2-C-methyl-D-erythritol 4-phosphate cytidylyltransferase: ispD (C3B78_03445).
4) 4-(Cytidine 5'-diphospho)-2-C-methyl-D-erythritol <=> 2-Phospho-4-(cytidine 5'-diphospho)-2-C-methyl-D-erythritol. 4-(Cytidine 5'-diphospho)-2-C-methyl-D-erythritol + ATP <=> 2-Phospho-4-(cytidine 5'-diphospho)-2-C-methyl-D-erythritol + ADP (R05634, EC 2.7.1.148). Catalysed by 4-diphosphocytidyl-2-C-methyl-D-erythritol kinase: C3B78_05945.
5) 2-Phospho-4-(cytidine 5'-diphospho)-2-C-methyl-D-erythritol <=> 2-C-Methyl-D-erythritol 2,4-cyclodiphosphate. 2-Phospho-4-(cytidine 5'-diphospho)-2-C-methyl-D-erythritol <=> 2-C-Methyl-D-erythritol 2,4-cyclodiphosphate + CMP (R05637, EC 4.6.1.12). Catalysed by 2-C-methyl-D-erythritol 2,4-cyclodiphosphate synthase: C3B78_03450.
6) 2-C-Methyl-D-erythritol 2,4-cyclodiphosphate <=> 1-Hydroxy-2-methyl-2-butenyl 4-diphosphate. 2-C-Methyl-D-erythritol 2,4-cyclodiphosphate + 2 Reduced ferredoxin <=> 1-Hydroxy-2-methyl-2-butenyl 4-diphosphate + H2O + 2 Oxidized ferredoxin (R08689, EC 1.17.7.1). Catalysed by (E)-4-hydroxy-3-methylbut-2-enyl-diphosphate synthase: C3B78_06675. Alternatively: 1-Hydroxy-2-methyl-2-butenyl 4-diphosphate + H2O + Oxidized flavodoxin <=> 2-C-Methyl-D-erythritol 2,4-cyclodiphosphate + Reduced flavodoxin (R10859, EC 1.17.7.3). Catalysed by (E)-4-hydroxy-3-methylbut-2-enyl-diphosphate synthase: C3B78_06675.
7) 1-Hydroxy-2-methyl-2-butenyl 4-diphosphate <=> Isopentenyl diphosphate. 1-Hydroxy-2-methyl-2-butenyl 4-diphosphate + 2 Reduced ferredoxin + 2 H+ <=> Isopentenyl diphosphate + 2 Oxidized ferredoxin + H2O (R05884, EC 1.17.7.4). Catalysed by 4-hydroxy-3-methylbut-2-en-1-yl diphosphate reductase: C3B78_13595.
8) Isopentenyl diphosphate <=> Dimethylallyl diphosphate. Reaction R01123. No gene is listed for this step.

[Lysine biosynthesis, DAP aminotransferase pathway, aspartate => lysine (module M00527, partly present)]
1) L-Aspartate <=> 4-Phospho-L-aspartate. Reaction R00480 (C3B78_02695), as in step 1 of module M00018.
2) 4-Phospho-L-aspartate <=> L-Aspartate 4-semialdehyde. Reaction R02291 (asd), as in step 2 of module M00018.
3) L-Aspartate 4-semialdehyde <=> (2S,4S)-4-Hydroxy-2,3,4,5-tetrahydrodipicolinate. L-Aspartate 4-semialdehyde + Pyruvate <=> (2S,4S)-4-Hydroxy-2,3,4,5-tetrahydrodipicolinate + H2O (R10147, EC 4.3.3.7). Catalysed by 4-hydroxy-tetrahydrodipicolinate synthase: dapA (C3B78_06885), C3B78_17575.
4) (2S,4S)-4-Hydroxy-2,3,4,5-tetrahydrodipicolinate <=> 2,3,4,5-Tetrahydrodipicolinate. 2,3,4,5-Tetrahydrodipicolinate + NAD+ + H2O <=> (2S,4S)-4-Hydroxy-2,3,4,5-tetrahydrodipicolinate + NADH + H+ (R04198, EC 1.17.1.8). Catalysed by 4-hydroxy-tetrahydrodipicolinate reductase: C3B78_06865. Alternatively: 2,3,4,5-Tetrahydrodipicolinate + NADP+ + H2O <=> (2S,4S)-4-Hydroxy-2,3,4,5-tetrahydrodipicolinate + NADPH + H+ (R04199, EC 1.17.1.8). Catalysed by 4-hydroxy-tetrahydrodipicolinate reductase: C3B78_06865.
5) 2,3,4,5-Tetrahydrodipicolinate <=> LL-2,6-Diaminoheptanedioate. Reaction R07613. No gene is listed for this step.
6) LL-2,6-Diaminoheptanedioate <=> meso-2,6-Diaminoheptanedioate (R02735, EC 5.1.1.7). Catalysed by diaminopimelate epimerase: C3B78_06945.
7) meso-2,6-Diaminoheptanedioate <=> L-Lysine. meso-2,6-Diaminoheptanedioate <=> L-Lysine + CO2 (R00451, EC 4.1.1.20). Catalysed by diaminopimelate decarboxylase: lysA (C3B78_12650).

[Menaquinone biosynthesis, chorismate (+ polyprenyl-PP) => menaquinol (module M00116, partly present)]
1) Chorismate <=> Isochorismate (R01717, EC 5.4.4.2). Catalysed by menaquinone-specific isochorismate synthase: C3B78_14920.
2) Isochorismate <=> 2-Succinyl-5-enolpyruvyl-6-hydroxy-3-cyclohexene-1-carboxylate. Isochorismate + 2-Oxoglutarate <=> 2-Succinyl-5-enolpyruvyl-6-hydroxy-3-cyclohexene-1-carboxylate + CO2 (R08165, EC 2.2.1.9). Catalysed by 2-succinyl-5-enolpyruvyl-6-hydroxy-3-cyclohexene-1-carboxylate synthase: menD (C3B78_14945).
3) 2-Succinyl-5-enolpyruvyl-6-hydroxy-3-cyclohexene-1-carboxylate <=> (1R,6R)-6-Hydroxy-2-succinylcyclohexa-2,4-diene-1-carboxylate. Reaction R08166. No gene is listed for this step.
4) (1R,6R)-6-Hydroxy-2-succinylcyclohexa-2,4-diene-1-carboxylate <=> 2-Succinylbenzoate. 2-Succinylbenzoate + H2O <=> (1R,6R)-6-Hydroxy-2-succinylcyclohexa-2,4-diene-1-carboxylate (R04031, EC 4.2.1.113). Catalysed by o-succinylbenzoate synthase: C3B78_14955.
5) 2-Succinylbenzoate <=> 2-Succinylbenzoyl-CoA. ATP + 2-Succinylbenzoate + CoA <=> AMP + Diphosphate + 2-Succinylbenzoyl-CoA (R04030, EC 6.2.1.26). Catalysed by o-succinylbenzoate---CoA ligase: C3B78_16085.
6) 2-Succinylbenzoyl-CoA <=> 1,4-Dihydroxy-2-naphthoyl-CoA. 2-Succinylbenzoyl-CoA <=> 1,4-Dihydroxy-2-naphthoyl-CoA + H2O (R07263, EC 4.1.3.36). Catalysed by naphthoate synthase: C3B78_16080.
7) 1,4-Dihydroxy-2-naphthoyl-CoA <=> 1,4-Dihydroxy-2-naphthoate. Reaction R07262. No gene is listed for this step.
8) 1,4-Dihydroxy-2-naphthoate + all-trans-Polyprenyl diphosphate <=> Demethylmenaquinol. all-trans-Polyprenyl diphosphate + 1,4-Dihydroxy-2-naphthoate <=> Demethylmenaquinol + Diphosphate + CO2 (R10757, EC 2.5.1.74). Catalysed by 1,4-dihydroxy-2-naphthoate polyprenyltransferase: C3B78_16090.
9) Demethylmenaquinol <=> Menaquinol. Demethylmenaquinol + S-Adenosyl-L-methionine <=> Menaquinol + S-Adenosyl-L-homocysteine (R09736, EC 2.1.1.163). Catalysed by demethylmenaquinone methyltransferase / 2-methoxy-6-polyprenyl-1,4-benzoquinol methylase: C3B78_14910.

[Tryptophan biosynthesis, chorismate => tryptophan (module M00023, partly present)]
1) Chorismate <=> Anthranilate. Chorismate + Ammonia <=> Anthranilate + Pyruvate + H2O (R00985, EC 4.1.3.27). Catalysed by anthranilate synthase component I: C3B78_08025. Alternatively: Chorismate + L-Glutamine <=> Anthranilate + Pyruvate + L-Glutamate (R00986, EC 4.1.3.27). Catalysed by anthranilate synthase component I: C3B78_08025.
2) Anthranilate <=> N-(5-Phospho-D-ribosyl)anthranilate. N-(5-Phospho-D-ribosyl)anthranilate + Diphosphate <=> Anthranilate + 5-Phospho-alpha-D-ribose 1-diphosphate (R01073, EC 2.4.2.18). Catalysed by anthranilate phosphoribosyltransferase: trpD (C3B78_10370).
3) N-(5-Phospho-D-ribosyl)anthranilate <=> 1-(2-Carboxyphenylamino)-1-deoxy-D-ribulose 5-phosphate (R03509, EC 5.3.1.24). Catalysed by phosphoribosylanthranilate isomerase: C3B78_17920; phosphoribosyl isomerase A: C3B78_06990.
4) 1-(2-Carboxyphenylamino)-1-deoxy-D-ribulose 5-phosphate <=> Indoleglycerol phosphate. 1-(2-Carboxyphenylamino)-1-deoxy-D-ribulose 5-phosphate <=> Indoleglycerol phosphate + CO2 + H2O (R03508, EC 4.1.1.48). Catalysed by indole-3-glycerol phosphate synthase: C3B78_08040.
